135 (SBRG/bigg_models): Inner Membrane
Organism: an organism or community that the file does not name
10 reactions and 1 gene.

1. S-methylmethionine permease (periplasm) (MMETt2pp)
   H+ [periplasm] + S-Methyl-L-methionine [periplasm] → S-Methyl-L-methionine [cytosol] + H+ [cytosol]

2. Butyrate transport via proton symport, reversible (periplasm) (BUTt2rpp)
   H+ [periplasm] + Butyrate (n-C4:0) [periplasm] ⇌ Butyrate (n-C4:0) [cytosol] + H+ [cytosol]

3. 5-Dehydro-D-gluconate transport via proton symport, reversible (periplasm) (5DGLCNt2rpp)
   H+ [periplasm] + 5-Dehydro-D-gluconate [periplasm] ⇌ H+ [cytosol] + 5-Dehydro-D-gluconate [cytosol]

4. L-idonate transport via proton symport, reversible (periplasm) (IDONt2rpp), EC 3.6.3
   L-Idonate [periplasm] + H+ [periplasm] ⇌ H+ [cytosol] + L-Idonate [cytosol]

5. D-allose transport via ABC system (periplasm) (ALLabcpp)
   H2O [cytosol] + ATP [cytosol] + D-Allose [periplasm] → H+ [cytosol] + ADP [cytosol] + Phosphate [cytosol] + D-Allose [cytosol]

6. Xanthosine transport via proton symport (periplasm) (XTSNt2rpp)
   Xanthosine [periplasm] + H+ [periplasm] ⇌ Xanthosine [cytosol] + H+ [cytosol]

7. URIt2rpp
   Uridine [periplasm] + H+ [periplasm] ⇌ H+ [cytosol] + Uridine [cytosol]

8. Indole transport via proton symport, irreversible (periplasm) (INDOLEt2pp)
   H+ [cytosol] + Indole [cytosol] → Indole [periplasm] + H+ [periplasm]
   Genes: ECIAI1_0466

9. Acetoacetate transport via proton symport  (periplasm) (ACACt2pp)
   Acetoacetate [periplasm] + H+ [periplasm] ⇌ H+ [cytosol] + Acetoacetate [cytosol]

10. CYTDt2rpp
   Cytidine [periplasm] + H+ [periplasm] ⇌ H+ [cytosol] + Cytidine [cytosol]